A KEGG organism pathway
Organism: Pleuronectes platessa (European plaice) (Eukaryotes > Animals > Fishes > other Teleostei) (part 13 of 13)
Projected from a reference pathway through KEGG orthologs, so not all of it need apply to this organism.

[Further reactions]
* GD1a <=> GM1b. CMP-N-acetylneuraminate + GM1b <=> CMP + GD1a (R05959, EC 2.4.3.7). Catalysed by N-acetylgalactosaminide alpha-2,6-sialyltransferase (sialyltransferase 7C): st6galnac3; N-acetylgalactosaminide alpha-2,6-sialyltransferase (sialyltransferase 7D): st6galnac4; N-acetylgalactosaminide alpha-2,6-sialyltransferase (sialyltransferase 7E): st6galnac5b (128448238), st6galnac5a (128454499); N-acetylgalactosaminide alpha-2,6-sialyltransferase (sialyltransferase 7F): st6galnac6.
* Forssman antigen <=> Globoside. UDP-N-acetyl-D-galactosamine + Globoside <=> UDP + Forssman antigen (R05965, EC 2.4.1.88). Catalysed by globoside alpha-N-acetylgalactosaminyltransferase: 128442725, 128442804, 128448810.
* Forssman antigen <=> Globoside. H2O + Forssman antigen <=> N-Acetyl-D-galactosamine + Globoside (R05966, EC 3.2.1.49). Catalysed by alpha-N-acetylgalactosaminidase: naga (128460233).
* L-Allothreonine <=> Glycine. L-Allothreonine <=> Glycine + Acetaldehyde (R06171, EC 4.1.2.48). Catalysed by threonine aldolase: 128426786, 128427272.
* 20-HETE <=> Arachidonate. Arachidonate + [Reduced NADPH---hemoprotein reductase] + Oxygen <=> 20-HETE + [Oxidized NADPH---hemoprotein reductase] + H2O (R07041, EC 1.14.14.80). Catalysed by long-chain fatty acid omega-monooxygenase: cyp2u1 (128436645).
* 15(S)-HPETE <=> Arachidonate. Arachidonate + Oxygen <=> 15(S)-HPETE (R01593, EC 1.13.11.33). Catalysed by arachidonate 15-lipoxygenase (second type) / 8-lipoxygenase (S-type): 128436546, 128436547, 128436548, 128436549.
* 15(S)-HPETE <=> (15S)-15-Hydroxy-5,8,11-cis-13-trans-eicosatetraenoate. 2 Glutathione + 15(S)-HPETE <=> Glutathione disulfide + (15S)-15-Hydroxy-5,8,11-cis-13-trans-eicosatetraenoate + H2O (R07035, EC 1.11.1.12). Catalysed by phospholipid-hydroperoxide glutathione peroxidase: gpx4a, 128455032.
* 19(S)-HETE <=> Arachidonate. Arachidonate + [Reduced NADPH---hemoprotein reductase] + Oxygen <=> 19(S)-HETE + [Oxidized NADPH---hemoprotein reductase] + H2O (R07046, EC 1.14.14.80). Catalysed by long-chain fatty acid omega-monooxygenase: cyp2u1.
* 9(10)-EpOME <=> Linoleate. Linoleate + Oxygen + NADPH + H+ <=> 9(10)-EpOME + NADP+ + H2O (R07055, EC 1.14.14.1). Catalysed by cytochrome P450 family 3 subfamily A: 128430690, 128441989, 128441990, 128441991, 128441992, 128441993, 128441994, 128453104.
* 12(13)-EpOME <=> Linoleate. Linoleate + Oxygen + NADPH + H+ <=> 12(13)-EpOME + NADP+ + H2O (R07056, EC 1.14.14.1). Catalysed by cytochrome P450 family 3 subfamily A: 128430690, 128441989, 128441990, 128441991, 128441992, 128441993, 128441994, 128453104.
* 1-(1-Alkenyl)-sn-glycero-3-phosphoethanolamine <=> O-1-Alk-1-enyl-2-acyl-sn-glycero-3-phosphoethanolamine. O-1-Alk-1-enyl-2-acyl-sn-glycero-3-phosphoethanolamine + H2O <=> 1-(1-Alkenyl)-sn-glycero-3-phosphoethanolamine + Carboxylate (R07379, EC 3.1.1.4). Catalysed by secretory phospholipase A2: pla2g3, 128425362, 128425363, 128425364, 128425365, 128425366, 128425367, 128425368, 128425369, 128425370, 128425371, 128425374, 128425375, 128437254, pla2g12a, 128437979, 128438355, 128438356, proca1, pla2g10; phospholipase B1, membrane-associated: 128450524, plb1, 128460373, si:dkey-177p2.18; cytosolic phospholipase A2: pla2g4ab, 128459019; calcium-independent phospholipase A2: pla2g6; HRAS-like suppressor 3: 128425168, plaat1l, 128446460, 128450336, 128450339, 128450340, 128450995, 128451000, 128451001.
* 1-(1-Alkenyl)-sn-glycero-3-phosphoethanolamine <=> 1-(1-Alkenyl)-sn-glycerol. 1-(1-Alkenyl)-sn-glycero-3-phosphoethanolamine + H2O <=> 1-(1-Alkenyl)-sn-glycerol + Ethanolamine phosphate (R07380, EC 3.1.4.-). Catalysed by ectonucleotide pyrophosphatase/phosphodiesterase family member 6: enpp6 (128446415).
* 1-(1-Alkenyl)-sn-glycero-3-phosphoethanolamine <=> 1-(1-Alkenyl)-sn-glycero-3-phosphate. 1-(1-Alkenyl)-sn-glycero-3-phosphoethanolamine + H2O <=> 1-(1-Alkenyl)-sn-glycero-3-phosphate + Ethanolamine (R07388, EC 3.1.4.39). Catalysed by ectonucleotide pyrophosphatase/phosphodiesterase family member 2: enpp2 (128449522), enpp2l (128461465); lysophospholipase D: gdpd1 (128439627), gdpd3a (128458159).
* 4-Fluoromuconolactone <=> 2-Maleylacetate. 4-Fluoromuconolactone + H2O <=> 2-Maleylacetate + Hydrofluoric acid (R08121, EC 3.1.1.45). Catalysed by carboxymethylenebutenolidase: cmbl.
* 9-cis-Retinol <=> 9-cis-Retinal. 9-cis-Retinol + NAD+ <=> 9-cis-Retinal + NADH + H+ (R08382, EC 1.1.1.315). Catalysed by 11-cis-retinol dehydrogenase / 3alpha-hydroxysteroid dehydrogenase: rdh5.
* 9-cis-Retinal <=> 9-cis-Retinoic acid. 9-cis-Retinal + Oxygen + H2O <=> 9-cis-Retinoic acid + Hydrogen peroxide (R08384, EC 1.2.3.1). Catalysed by aldehyde oxidase: aox5, aox6.
* 9-cis-Retinal <=> 9-cis-Retinoic acid. 9-cis-Retinal + NAD+ + H2O <=> 9-cis-Retinoic acid + NADH + H+ (R08385, EC 1.2.1.36). Catalysed by retinal dehydrogenase: 128438250, aldh1a2, aldh1a3.
* 9-cis-Retinol <=> 9-cis-Retinal. 9-cis-Retinol + NADP+ <=> 9-cis-Retinal + NADPH + H+ (R08383, EC 1.1.1.-). Catalysed by dehydrogenase/reductase SDR family member 4: dhrs4; retinol dehydrogenase 12: zgc:112332, rdh12l, si:dkey-73n8.3, si:ch211-107o10.3, crdhl, rdh12.
* Allopregnanolone <=> 5alpha-Pregnane-3alpha,17alpha-diol-20-one. Allopregnanolone + [Reduced NADPH---hemoprotein reductase] + Oxygen <=> 5alpha-Pregnane-3alpha,17alpha-diol-20-one + [Oxidized NADPH---hemoprotein reductase] + H2O (R13213, EC 1.14.14.19). Catalysed by steroid 17alpha-monooxygenase / 17alpha-hydroxyprogesterone deacetylase: 128429949, cyp17a1.
* N-Acetyl-D-galactosamine <=> N-Acetyl-alpha-D-galactosamine 1-phosphate. N-Acetyl-D-galactosamine + ATP <=> N-Acetyl-alpha-D-galactosamine 1-phosphate + ADP (R08967, EC 2.7.1.157). Catalysed by N-acetylgalactosamine kinase: galk2 (128444505).
* Links Long-chain acyl-CoA and CoA. Long-chain acyl-CoA + H2O <=> Long-chain fatty acid + CoA (R09450, EC 3.1.2.2). Catalysed by acyl-coenzyme A thioesterase 1/2/4: 128428674, 128444850, 128454953, acot20; acyl-coenzyme A thioesterase THEM4: them4 (128450094); acyl-coenzyme A thioesterase 7: acot7; acyl-coenzyme A thioesterase MBLAC2: mblac2 (128438796).
* Prostaglandin F2alpha <=> Prostaglandin H2. Thioredoxin + Prostaglandin H2 <=> Thioredoxin disulfide + Prostaglandin F2alpha (R09506, EC 1.11.1.20). Catalysed by prostamide/prostaglandin F2alpha synthase: prxl2b (128455179).
* FADH2 <=> FAD. FAD + NADPH + H+ <=> FADH2 + NADP+ (R09520, EC 1.5.1.30). Catalysed by biliverdin reductase / flavin reductase: blvrb.
* Phosphatidylinositol-3,4,5-trisphosphate <=> 1-Phosphatidyl-1D-myo-inositol 3,4-bisphosphate. Phosphatidylinositol-3,4,5-trisphosphate + H2O <=> 1-Phosphatidyl-1D-myo-inositol 3,4-bisphosphate + Orthophosphate (R09827, EC 3.1.3.36, 3.1.3.86). Catalysed by inositol polyphosphate 5-phosphatase INPP5B/F: ocrl, inpp5b; phosphatidylinositol-3,4,5-trisphosphate 5-phosphatase 1: inpp5d (128447556); phosphatidylinositol-3,4,5-trisphosphate 5-phosphatase 2: inppl1a (128439789), inppl1b (128446374); inositol polyphosphate 5-phosphatase INPP5E: inpp5e; synaptojanin: synj1.
* Leukotriene C4 <=> Leukotriene D4. Leukotriene C4 + H2O <=> Leukotriene D4 + L-Glutamate (R09875, EC 3.4.19.14). Catalysed by gamma-glutamyltranspeptidase / glutathione hydrolase / leukotriene-C4 hydrolase: ggt1b, ggt5b, ggt5a, ggt1a.
* 2,3-Epoxymenaquinone <=> Menaquinol. 2,3-Epoxymenaquinone + Gla protein + H2O <=> Menaquinol + Gla protein precursor + CO2 + Oxygen (R09991, EC 4.1.1.90). Catalysed by vitamin K-dependent gamma-carboxylase: ggcx.
* 2,3-Epoxymenaquinone <=> Menaquinone. 2,3-Epoxymenaquinone + Dithiothreitol <=> Menaquinone + Oxidized dithiothreitol + H2O (R09992, EC 1.17.4.4). Catalysed by vitamin-K-epoxide reductase (warfarin-sensitive): vkorc1, vkorc1l1.
* Linamarin <=> Acetone cyanohydrin. Linamarin + H2O <=> Acetone cyanohydrin + beta-D-Glucose (R10040, EC 3.2.1.21). Catalysed by beta-glucosidase: gba3.
* N-Acetylaspartylglutamate <=> N-Acetyl-L-aspartate. ATP + N-Acetyl-L-aspartate + L-Glutamate <=> ADP + Orthophosphate + N-Acetylaspartylglutamate (R10678, EC 6.3.2.41). Catalysed by beta-citrylglutamate/N-acetylaspartylglutamate synthase: rimkla.
* Very-long-chain (3R)-3-hydroxyacyl-CoA <=> Very-long-chain 3-oxoacyl-CoA. Very-long-chain (3R)-3-hydroxyacyl-CoA + NADP+ <=> Very-long-chain 3-oxoacyl-CoA + NADPH + H+ (R10826, EC 1.1.1.330). Catalysed by 17beta-estradiol 17-dehydrogenase / very-long-chain 3-oxoacyl-CoA reductase: hsd17b12b, hsd17b12a, hsd20b2.
* Very-long-chain (3R)-3-hydroxyacyl-CoA <=> Very-long-chain trans-2,3-dehydroacyl-CoA. Very-long-chain (3R)-3-hydroxyacyl-CoA <=> Very-long-chain trans-2,3-dehydroacyl-CoA + H2O (R10827, EC 4.2.1.134). Catalysed by very-long-chain (3R)-3-hydroxyacyl-CoA dehydratase: hacd1 (128425686), hacd4 (128430052), 128442715, hacd3 (128444198), hacd2 (128456073).
* 1-Phosphatidyl-1D-myo-inositol 3,5-bisphosphate <=> 1-Phosphatidyl-1D-myo-inositol 5-phosphate. 1-Phosphatidyl-1D-myo-inositol 3,5-bisphosphate + H2O <=> 1-Phosphatidyl-1D-myo-inositol 5-phosphate + Orthophosphate (R10928, EC 3.1.3.95). Catalysed by myotubularin: mtm1; myotubularin-related protein 1/2: mtmr1a (128430039), mtmr2 (128457261); myotubularin-related protein 3/4: mtmr3 (128437689), mtmr4 (128457308); myotubularin-related protein 6/7/8: mtmr6 (128425997), mtmr7a (128445877); myotubularin-related protein 14: mtmr14 (128446986).
* 1-Phosphatidyl-1D-myo-inositol 5-phosphate <=> 1-Phosphatidyl-D-myo-inositol 4,5-bisphosphate. ATP + 1-Phosphatidyl-1D-myo-inositol 5-phosphate <=> ADP + 1-Phosphatidyl-D-myo-inositol 4,5-bisphosphate (R05803, EC 2.7.1.149). Catalysed by 1-phosphatidylinositol-5-phosphate 4-kinase: pip4k2aa (128425446), 128436717, pip4k2ca (128442447), 128454002.
* (S)-2-Aminobutanoate <=> 2-Oxobutanoate. (S)-2-Aminobutanoate + 2-Oxoglutarate <=> 2-Oxobutanoate + L-Glutamate (R10991, EC 2.6.1.42). Catalysed by branched-chain amino acid aminotransferase: bcat1, bcat2.
* (S)-2-Aminobutanoate <=> 2-Oxobutanoate. L-Alanine + 2-Oxobutanoate <=> Pyruvate + (S)-2-Aminobutanoate (R10992, EC 2.6.1.44). Catalysed by alanine-glyoxylate transaminase / (R)-3-amino-2-methylpropionate-pyruvate transaminase: agxt2.
* (S)-2-Aminobutanoate <=> gamma-L-Glutamyl-L-2-aminobutyrate. ATP + L-Glutamate + (S)-2-Aminobutanoate <=> ADP + Orthophosphate + gamma-L-Glutamyl-L-2-aminobutyrate (R10993, EC 6.3.2.2). Catalysed by glutamate---cysteine ligase catalytic subunit: gclc; glutamate---cysteine ligase regulatory subunit: gclm.
* gamma-L-Glutamyl-L-2-aminobutyrate <=> Ophthalmate. ATP + gamma-L-Glutamyl-L-2-aminobutyrate + Glycine <=> ADP + Orthophosphate + Ophthalmate (R10994, EC 6.3.2.3). Catalysed by glutathione synthase: gss.
* 1-Phosphatidyl-1D-myo-inositol 3,5-bisphosphate <=> 1-Phosphatidyl-1D-myo-inositol 3-phosphate. 1-Phosphatidyl-1D-myo-inositol 3,5-bisphosphate + H2O <=> 1-Phosphatidyl-1D-myo-inositol 3-phosphate + Orthophosphate (R12124, EC 3.1.3.-). Catalysed by phosphatidylinositol 3,5-bisphosphate 5-phosphatase: fig4a (128460459).
* Polyprenol <=> Dolichol. Dolichol + NADP+ <=> Polyprenol + NADPH + H+ (R12299, EC 1.3.1.94). Catalysed by 3-oxo-5-alpha-steroid 4-dehydrogenase 3 / polyprenol reductase: srd5a3.
* Dolichol <=> Dolichyl phosphate. CTP + Dolichol <=> CDP + Dolichyl phosphate (R01018, EC 2.7.1.108). Catalysed by dolichol kinase: dolk (128462352).
* Dolichol <=> Dolichal. Dolichol + NADP+ <=> Dolichal + NADPH + H+ (R13403, EC 1.1.1.441). Catalysed by polyprenol dehydrogenase [NAD(P)H]: dhrsx (128431186), 128455852.
* Dolichal <=> ditrans,polycis-Polyprenal. Dolichal + NADP+ <=> ditrans,polycis-Polyprenal + NADPH + H+ (R13444, EC 1.3.1.94). Catalysed by 3-oxo-5-alpha-steroid 4-dehydrogenase 3 / polyprenol reductase: srd5a3.
* C22972 <=> C22966 + Hexadecanoic acid. C22972 + H2O <=> C22966 + Hexadecanoic acid (R12687, EC 3.-.-.-). Catalysed by GPI inositol-deacylase: pgap1.
* C22966 <=> C22967. C22966 + H2O <=> C22967 + Unsaturated fatty acid (R13395, EC 3.1.1.-). Catalysed by post-GPI attachment to proteins factor 3: pgap3.
* Daidzin <=> Daidzein. Daidzin + H2O <=> Daidzein + beta-D-Glucose (R13051, EC 3.2.1.21). Catalysed by beta-glucosidase: gba3.
* 5alpha-Pregnane-3,20-dione <=> 5alpha-Pregnan-17alpha-ol-3,20-dione. 5alpha-Pregnane-3,20-dione + [Reduced NADPH---hemoprotein reductase] + Oxygen <=> 5alpha-Pregnan-17alpha-ol-3,20-dione + [Oxidized NADPH---hemoprotein reductase] + H2O (R13212, EC 1.14.14.19). Catalysed by steroid 17alpha-monooxygenase / 17alpha-hydroxyprogesterone deacetylase: 128429949, cyp17a1.
* (GlcN)1 (Man)3 (EtN)2 (P)2 (protein)1 (Ino-P)1 <=> (GalNAc)1 (GlcN)1 (Man)3 (EtN)2 (P)2 (protein)1 (Ino-P)1. UDP-N-acetyl-D-galactosamine + G13046 <=> UDP + G13350 (R13390). Catalysed by post-GPI attachment to proteins factor 4: pgap4 (128430080).
* (GalNAc)1 (GlcN)1 (Man)3 (EtN)2 (P)2 (protein)1 (Ino-P)1 <=> (Gal)1 (GalNAc)1 (GlcN)1 (Man)3 (EtN)2 (P)2 (protein)1 (Ino-P)1. UDP-D-galactose + G13350 <=> UDP + G13351 (R13391, EC 2.4.1.62). Catalysed by ganglioside galactosyltransferase: b3galt4.
* Polyprenol <=> ditrans,polycis-Polyprenal. Polyprenol + NAD+ <=> ditrans,polycis-Polyprenal + NADH + H+ (R13402, EC 1.1.1.441). Catalysed by polyprenol dehydrogenase [NAD(P)H]: dhrsx, 128455852.
* 21-Deoxycortisol <=> 11beta-Hydroxyandrost-4-ene-3,17-dione. 21-Deoxycortisol + [Reduced NADPH---hemoprotein reductase] + Oxygen <=> 11beta-Hydroxyandrost-4-ene-3,17-dione + Acetate + [Oxidized NADPH---hemoprotein reductase] + H2O (R13460, EC 1.14.14.32). Catalysed by steroid 17alpha-monooxygenase / 17alpha-hydroxyprogesterone deacetylase: 128429949, cyp17a1.
* Acyl-[acyl-carrier protein] + Malonyl-[acyl-carrier protein] <=> 3-Oxoacyl-[acyl-carrier protein] + CO2 + Acyl-carrier protein (R02768, EC 2.3.1.179). Catalysed by 3-oxoacyl-[acyl-carrier-protein] synthase II: oxsm.

[Other genes on the map]
* uqcrfs1 (128426570): cytochrome b-c1 complex subunit Rieske, mitochondrial [K00411; EC 7.1.1.8]
* 128445169: cytochrome b-c1 complex subunit Rieske, mitochondrial [K00411; EC 7.1.1.8]
* cyc1 (128453449): ubiquinol-cytochrome c reductase cytochrome c1 subunit [K00413]
* uqcrc1 (128425643): ubiquinol-cytochrome c reductase core subunit 1 [K00414]
* uqcrb (128461646): ubiquinol-cytochrome c reductase subunit 7 [K00417]
* uqcrq (128445923): ubiquinol-cytochrome c reductase subunit 8 [K00418]
* uqcr10 (128425108): ubiquinol-cytochrome c reductase subunit 9 [K00419]
* 128447714: cytochrome b-c1 complex subunit 10 [K00420]
* scd (128426819): acyl-CoA desaturase isoform X1 [K00507; EC 1.14.19.1]
* scdb (128453388): stearoyl-CoA desaturase b [K00507; EC 1.14.19.1]
* b3gat1a (128439816): galactosylgalactosylxylosylprotein 3-beta-glucuronosyltransferase 1 [K00735; EC 2.4.1.135]
* b3gat1b (128456963): galactosylgalactosylxylosylprotein 3-beta-glucuronosyltransferase 1 [K00735; EC 2.4.1.135]
* st6gal2a (128455690): beta-galactoside alpha-2,6-sialyltransferase 2 [K00779; EC 2.4.3.1]
* 128449648: potassium-transporting ATPase alpha chain 1 [K01542; EC 7.2.2.19]
* 128440120: potassium-transporting ATPase subunit beta [K01543; EC 7.2.2.19]
* glceb (128437708): D-glucuronyl C5-epimerase B [K01793; EC 5.1.3.17]
* atp5pb (128442591): F-type H+-transporting ATPase subunit b [K02127]
* 128442415: F-type H+-transporting ATPase subunit c [K02128]
* atp5mc3a (128455733): F-type H+-transporting ATPase subunit c [K02128]
* atp5mc1 (128459076): F-type H+-transporting ATPase subunit c [K02128]
* 128424860: F-type H+-transporting ATPase subunit e [K02129]
* atp5mf (128458557): F-type H+-transporting ATPase subunit f [K02130]
* atp5pf (128431181): F-type H+-transporting ATPase subunit 6 [K02131]
* atp5f1a (128424610): F-type H+-transporting ATPase subunit alpha [K02132]
* 128438279: F-type H+-transporting ATPase subunit alpha [K02132]
* 128430885: ATP synthase subunit beta, mitochondrial [K02133; EC 7.1.2.2]
* 128456150: ATP synthase subunit beta, mitochondrial [K02133; EC 7.1.2.2]
* atp5f1d (128448648): F-type H+-transporting ATPase subunit delta [K02134]
* atp5f1e (128442392): F-type H+-transporting ATPase subunit epsilon [K02135]
* atp5f1c (128428639): F-type H+-transporting ATPase subunit gamma [K02136]
* atp5po (128445900): F-type H+-transporting ATPase subunit O [K02137]
* atp5pd (128436702): F-type H+-transporting ATPase subunit d [K02138]
* atp5mg (128456905): F-type H+-transporting ATPase subunit g [K02140]
* atp6v1h (128454963): V-type H+-transporting ATPase subunit H [K02144]
* atp6v1ab (128425582): V-type proton ATPase catalytic subunit A [K02145; EC 7.1.2.2]
* 128456753: V-type proton ATPase catalytic subunit A [K02145; EC 7.1.2.2]
* atp6v1b2a (128453287): V-type H+-transporting ATPase subunit B [K02147]
* 128449798: V-type H+-transporting ATPase subunit C [K02148]
* atp6v1c2 (128450997): V-type H+-transporting ATPase subunit C [K02148]
* atp6v1c1b (128461519): V-type H+-transporting ATPase subunit C [K02148]
* atp6v1d (128460036): V-type H+-transporting ATPase subunit D [K02149]
* atp6v1e1b (128428877): V-type H+-transporting ATPase subunit E [K02150]
* atp6v1e1a (128444617): V-type H+-transporting ATPase subunit E [K02150]
* atp6v1f (128428801): V-type H+-transporting ATPase subunit F [K02151]
* atp6v1g1 (128424577): V-type H+-transporting ATPase subunit G [K02152]
* atp6v0e2 (128436952): V-type H+-transporting ATPase subunit e [K02153]
* atp6v0e1 (128445723): V-type H+-transporting ATPase subunit e [K02153]
* atp6v0a2a (128424722): V-type H+-transporting ATPase subunit a [K02154]
* atp6v0a1b (128426722): V-type H+-transporting ATPase subunit a [K02154]
* atp6v0a2b (128438203): V-type H+-transporting ATPase subunit a [K02154]
* 128445442: V-type H+-transporting ATPase subunit a [K02154]
* atp6v0a1a (128458044): V-type H+-transporting ATPase subunit a [K02154]
* atp6v0cb (128426380): V-type H+-transporting ATPase 16kDa proteolipid subunit [K02155]
* atp6v0ca (128458157): V-type H+-transporting ATPase 16kDa proteolipid subunit [K02155]
* cox11 (128426790): cytochrome c oxidase assembly protein subunit 11 [K02258]
* 128455947: cytochrome c oxidase assembly protein subunit 17 [K02260]
* 128448057: cytochrome c oxidase subunit 6c [K02268]
* 128460087: cytochrome c oxidase subunit 7A2, mitochondrial [K02270]
* 128456937: cytochrome c oxidase subunit 7b [K02271]
* 128438352: cytochrome c oxidase subunit 7c [K02272]
* fuom (128453219): fucose mutarotase [K02431; EC 5.1.3.29]
* gnpda1 (128445964): glucosamine-6-phosphate isomerase 1 [K02564; EC 3.5.99.6]
* 128450847: glucosamine-6-phosphate isomerase 2 [K02564; EC 3.5.99.6]
* ndst1a (128445517): bifunctional heparan sulfate N-deacetylase/N-sulfotransferase 1 [K02576; EC 3.5.1.-, 2.8.2.8]
* ndst2a (128453240): bifunctional heparan sulfate N-deacetylase/N-sulfotransferase 2 [K02577; EC 3.5.1.-, 2.8.2.8]
* ndst3 (128437253): bifunctional heparan sulfate N-deacetylase/N-sulfotransferase 4 isoform X1 [K02579; EC 3.5.1.-, 2.8.2.8]
* slc33a1 (128439951): MFS transporter, PAT family, solute carrier family 33 (acetyl-CoA transportor), member 1 [K03372; EC 2.3.1.-]
* atp6v0b (128454707): V-type H+-transporting ATPase 21kDa proteolipid subunit [K03661]
* atp6ap1a (128441959): V-type H+-transporting ATPase S1 subunit [K03662]
* 128442440: V-type H+-transporting ATPase S1 subunit [K03662]
* ndufs4 (128438993): NADH dehydrogenase (ubiquinone) Fe-S protein 4 [K03937]
* ndufs5 (128461411): NADH dehydrogenase (ubiquinone) Fe-S protein 5 [K03938]
* ndufs6 (128462127): NADH dehydrogenase (ubiquinone) Fe-S protein 6 [K03939]
* ndufv3 (128456190): NADH dehydrogenase (ubiquinone) flavoprotein 3 [K03944]
* ndufa1 (128446434): NADH dehydrogenase (ubiquinone) 1 alpha subcomplex subunit 1 [K03945]
* ndufa2 (128456597): NADH dehydrogenase (ubiquinone) 1 alpha subcomplex subunit 2 [K03946]
* ndufa3 (128449108): NADH dehydrogenase (ubiquinone) 1 alpha subcomplex subunit 3 [K03947]
* coxfa4b (128426391): NADH dehydrogenase (ubiquinone) 1 alpha subcomplex subunit 4 [K03948]
* ndufa4l2a (128442511): NADH dehydrogenase (ubiquinone) 1 alpha subcomplex subunit 4 [K03948]
* 128458619: NADH dehydrogenase (ubiquinone) 1 alpha subcomplex subunit 4 [K03948]
* coxfa4a (128458810): NADH dehydrogenase (ubiquinone) 1 alpha subcomplex subunit 4 [K03948]
* ndufa5 (128428568): NADH dehydrogenase (ubiquinone) 1 alpha subcomplex subunit 5 [K03949]
* ndufa6 (128458770): NADH dehydrogenase (ubiquinone) 1 alpha subcomplex subunit 6 [K03950]
* ndufa7 (128447947): NADH dehydrogenase (ubiquinone) 1 alpha subcomplex subunit 7 [K03951]
* ndufa8 (128425294): NADH dehydrogenase (ubiquinone) 1 alpha subcomplex subunit 8 [K03952]
* ndufa9a (128444355): NADH dehydrogenase (ubiquinone) 1 alpha subcomplex subunit 9 [K03953]
* ndufa10 (128456369): NADH dehydrogenase (ubiquinone) 1 alpha subcomplex subunit 10 [K03954]
* ndufab1b (128458269): NADH dehydrogenase (ubiquinone) 1 alpha/beta subcomplex 1, acyl-carrier protein [K03955]
* ndufa11 (128447659): NADH dehydrogenase (ubiquinone) 1 alpha subcomplex subunit 11 [K03956]
* 128460411: NADH dehydrogenase (ubiquinone) 1 beta subcomplex subunit 1 [K03957]
* ndufb2 (128428884): NADH dehydrogenase (ubiquinone) 1 beta subcomplex subunit 2 [K03958]
* ndufb3 (128454723): NADH dehydrogenase (ubiquinone) 1 beta subcomplex subunit 3 [K03959]
* ndufb4 (128425818): NADH dehydrogenase (ubiquinone) 1 beta subcomplex subunit 4 [K03960]
* ndufb5 (128447787): NADH dehydrogenase (ubiquinone) 1 beta subcomplex subunit 5 [K03961]
* ndufb6 (128436780): NADH dehydrogenase (ubiquinone) 1 beta subcomplex subunit 6 [K03962]
* ndufb7 (128431021): NADH dehydrogenase (ubiquinone) 1 beta subcomplex subunit 7 [K03963]
* ndufb8 (128426735): NADH dehydrogenase (ubiquinone) 1 beta subcomplex subunit 8 [K03964]
* ndufb9 (128461501): NADH dehydrogenase (ubiquinone) 1 beta subcomplex subunit 9 [K03965]
* ndufb10 (128458616): NADH dehydrogenase (ubiquinone) 1 beta subcomplex subunit 10 [K03966]
* ndufc1 (128446048): NADH dehydrogenase (ubiquinone) 1 subunit C1 [K03967]
* ndufc2 (128440731): NADH dehydrogenase (ubiquinone) 1 subunit C2 [K03968]
* gpaa1 (128454084): GPI-anchor transamidase subunit GAA1 [K05289]
* pigk (128454285): GPI-anchor transamidase subunit K [K05290]
* pigs (128456880): GPI-anchor transamidase subunit S [K05291]
* pigt (128442129): GPI-anchor transamidase subunit T [K05292]
* pigu (128455075): GPI-anchor transamidase subunit U [K05293]
* 128453533: cytochrome c [K08738]
* 128456539: cytochrome c [K08738]
* 128444344: beta-1,4-N-acetylgalactosaminyltransferase 3 isoform X1 [K09656; EC 2.4.1.244]
* b4galnt4a (128444093): N-acetyl-beta-glucosaminyl-glycoprotein 4-beta-N-acetylgalactosaminyltransferase 1 [K09657; EC 2.4.1.244]
* 128445905: carbohydrate 4-sulfotransferase 8 [K09672; EC 2.8.2.-]
* chst10 (128430902): carbohydrate 3-sulfotransferase 10 [K09674; EC 2.8.2.-]
* 128453868: galactosylgalactosylxylosylprotein 3-beta-glucuronosyltransferase 2 [K10157; EC 2.4.1.135]
* 128453909: galactosylgalactosylxylosylprotein 3-beta-glucuronosyltransferase 2-like [K10157; EC 2.4.1.135]
* ndufb11 (128441770): NADH dehydrogenase (ubiquinone) 1 beta subcomplex subunit 11 [K11351]
* ndufa12 (128428432): NADH dehydrogenase (ubiquinone) 1 alpha subcomplex subunit 12 [K11352]
* ndufa13 (128454054): NADH dehydrogenase (ubiquinone) 1 alpha subcomplex subunit 13 [K11353]
* pdhx (128445009): dihydrolipoamide dehydrogenase-binding protein of pyruvate dehydrogenase complex [K13997]
* si:dkey-96f10.1 (128441961): 6-phosphofructo-2-kinase/fructose-2, 6-bisphosphatase [K19028; EC 2.7.1.105, 3.1.3.46]
* pfkfb1 (128442449): 6-phosphofructo-2-kinase/fructose-2, 6-bisphosphatase 1 [K19028; EC 2.7.1.105, 3.1.3.46]
* 128442751: 6-phosphofructo-2-kinase/fructose-2, 6-bisphosphatase 2 isoform X1 [K19029; EC 2.7.1.105, 3.1.3.46]
* pfkfb2b (128448177): 6-phosphofructo-2-kinase/fructose-2, 6-bisphosphatase 2 isoform X1 [K19029; EC 2.7.1.105, 3.1.3.46]
* 128448290: 6-phosphofructo-2-kinase/fructose-2, 6-bisphosphatase 2 isoform X1 [K19029; EC 2.7.1.105, 3.1.3.46]
* 128425594: 6-phosphofructo-2-kinase/fructose-2, 6-bisphosphatase 4 isoform X1 [K19030; EC 2.7.1.105, 3.1.3.46]
* pfkfb4b (128448112): 6-phosphofructo-2-kinase/fructose-2, 6-bisphosphatase 4b isoform X1 [K19030; EC 2.7.1.105, 3.1.3.46]
* fahd2a (128438656): fumarylacetoacetate hydrolase domain-containing protein 2A isoform X1 [K29029; EC 5.3.2.2]

Name of this pathway: Metabolic pathways - Pleuronectes platessa (European plaice)
KEGG pathway pplt01100

[Modules complete in this genome]
* Steroid hormone biosynthesis, cholesterol => pregnenolone => progesterone (M00107)
* C21-Steroid hormone biosynthesis, progesterone => cortisol/cortisone (M00109)
* C19/C18-Steroid hormone biosynthesis, pregnenolone => androstenedione => estrone (M00110)
* Serine biosynthesis, glycerate-3P => serine (M00020)
* GABA (gamma-Aminobutyrate) shunt (M00027)
* Thyroid hormone biosynthesis, tyrosine => triiodothyronine/thyroxine (M00043)
* C10-C20 isoprenoid biosynthesis, non-plant eukaryotes (M00367)
* Urea cycle (M00029)
* Methionine degradation (M00035)
* Ubiquinone biosynthesis, eukaryotes, 4-hydroxybenzoate + polyprenyl-PP => ubiquinone (M00128)
* Pyrimidine degradation, uracil => beta-alanine, thymine => 3-aminoisobutanoate (M00046)
* De novo purine biosynthesis, PRPP + glutamine => IMP (M00048)
* Adenine ribonucleotide biosynthesis, IMP => ADP,ATP (M00049)
* Guanine ribonucleotide biosynthesis, IMP => GDP,GTP (M00050)
* Pyrimidine ribonucleotide biosynthesis, UMP => UDP/UTP,CDP/CTP (M00052)
* Inositol phosphate metabolism, PI=> PIP2 => Ins(1,4,5)P3 => Ins(1,3,4,5)P4 (M00130)
* Inositol phosphate metabolism, Ins(1,3,4,5)P4 => Ins(1,3,4)P3 => myo-inositol (M00131)
* Inositol phosphate metabolism, Ins(1,3,4)P3 => phytate (M00132)
* Polyamine biosynthesis, arginine => ornithine => putrescine (M00134)
* Lysine degradation, lysine => saccharopine => acetoacetyl-CoA (M00032)
* Deoxyribonucleotide biosynthesis, ADP/GDP/CDP/UDP => dATP/dGTP/dCTP/dUTP (M00053)
* Methionine salvage pathway (M00034)
* Leucine degradation, leucine => acetoacetate + acetyl-CoA (M00036)
* beta-Oxidation, acyl-CoA synthesis (M00086)
* GABA biosynthesis, eukaryotes, putrescine => GABA (M00135)
* Lactosylceramide biosynthesis (M00066)
* C1-unit interconversion, eukaryotes (M00141)
* N-glycan precursor biosynthesis (M00055)
* Glycosaminoglycan biosynthesis, linkage tetrasaccharide (M00057)
* Glycosaminoglycan biosynthesis, chondroitin sulfate backbone (M00058)
* Glycosaminoglycan biosynthesis, heparan sulfate backbone (M00059)
* Cysteine biosynthesis, homocysteine + serine => cysteine (M00338)
* Melatonin biosynthesis, animals, tryptophan => serotonin => melatonin (M00037)
* Tryptophan metabolism, tryptophan => kynurenine => 2-aminomuconate (M00038)
* Catecholamine biosynthesis, tyrosine => dopamine => noradrenaline => adrenaline (M00042)
* Tyrosine degradation, tyrosine => homogentisate (M00044)
* Histidine degradation, histidine => N-formiminoglutamate => glutamate (M00045)
* Creatine pathway (M00047)
* NADH dehydrogenase (ubiquinone) Fe-S protein/flavoprotein complex, mitochondria (M00143)
* NADH dehydrogenase (ubiquinone) 1 alpha subcomplex (M00146)
* NADH dehydrogenase (ubiquinone) 1 beta subcomplex (M00147)
* Citrate cycle, first carbon oxidation, oxaloacetate => 2-oxoglutarate (M00010)
* Glycolysis, core module involving three-carbon compounds (M00002)
* Gluconeogenesis, oxaloacetate => fructose-6P (M00003)
* Pentose phosphate pathway (Pentose phosphate cycle) (M00004)
* PRPP biosynthesis, ribose-5P => PRPP (M00005)
* Pentose phosphate pathway, oxidative phase, glucose-6P => ribulose-5P (M00006)
* Glycolysis (Embden-Meyerhof pathway), glucose => pyruvate (M00001)
* Glutathione biosynthesis, glutamate => glutathione (M00118)
* Fatty acid elongation in endoplasmic reticulum (M00415)
* Pentose phosphate pathway, non-oxidative phase, fructose-6P => ribose-5P (M00007)
* Cholecalciferol biosynthesis (M00103)
* Glucuronate pathway (uronate pathway) (M00014)
* Proline biosynthesis, glutamate => proline (M00015)
* Coenzyme A biosynthesis, pantothenate => CoA (M00120)
* C5 isoprenoid biosynthesis, mevalonate pathway (M00095)
* Acylglycerol degradation (M00098)
* Sphingosine biosynthesis (M00099)
* Sphingosine degradation (M00100)
* Cholesterol biosynthesis, FPP => cholesterol (M00101)
* Propanoyl-CoA metabolism, propanoyl-CoA => succinyl-CoA (M00741)
* UDP-Glc biosynthesis, Glc => UDP-Glc (M00549)
* Betaine biosynthesis, choline => betaine (M00555)
* Glycine cleavage system (M00621)
* Sulfoglycolipids biosynthesis, ceramide/1-alkyl-2-acylglycerol => sulfatide/seminolipid (M00067)
* Glycosphingolipid biosynthesis, ganglio series, LacCer => GT3 (M00069)
* Glycosphingolipid biosynthesis, lacto-series, LacCer => Lc4Cer (M00070)
* Glycosphingolipid biosynthesis, neolacto-series, LacCer => nLc4Cer (M00071)
* N-glycosylation by oligosaccharyltransferase (M00072)
* N-glycan precursor trimming (M00073)
* N-glycan biosynthesis, complex type (M00075)
* Dermatan sulfate degradation (M00076)
* Chondroitin sulfate degradation (M00077)
* V-type ATPase, eukaryotes (M00160)
* Heparan sulfate degradation (M00078)
* Keratan sulfate degradation (M00079)
* Fatty acid biosynthesis, initiation (M00082)
* Fatty acid biosynthesis, elongation (M00083)
* Pyruvate oxidation, pyruvate => acetyl-CoA (M00307)
* Fatty acid elongation in mitochondria (M00085)
* beta-Oxidation (M00087)
* Triacylglycerol biosynthesis (M00089)
* Phosphatidylcholine (PC) biosynthesis, choline => PC (M00090)
* Phosphatidylcholine (PC) biosynthesis, PE => PC (M00091)
* Phosphatidylethanolamine (PE) biosynthesis, ethanolamine => PE (M00092)
* Ceramide biosynthesis (M00094)
* beta-Oxidation, peroxisome, VLCFA (M00861)
* Fatty acid biosynthesis in mitochondria, animals (M00873)
* Heme biosynthesis, animals and fungi, glycine => heme (M00868)
* Tetrahydrobiopterin biosynthesis, GTP => BH4 (M00842)
* Arginine biosynthesis, ornithine => arginine (M00844)
* Glycogen degradation, glycogen => glucose-6P (M00855)
* Glycogen biosynthesis, glucose-1P => glycogen/starch (M00854)
* Lipoic acid biosynthesis, eukaryotes, octanoyl-ACP => dihydrolipoyl-H (M00882)
* Lipoic acid biosynthesis, animals and bacteria, octanoyl-ACP => dihydrolipoyl-H => dihydrolipoyl-E2 (M00883)
* Molybdenum cofactor biosynthesis, GTP => molybdenum cofactor (M00880)
* UDP-GlcNAc biosynthesis, eukaryotes, Fru-6P => UDP-GlcNAc (M00892)
* O-glycan biosynthesis, mannose type (core M3) (M00872)
* Pyrimidine deoxyribonucleotide biosynthesis, UDP => dTTP (M00938)
* Proline degradation, proline => glutamate (M00970)
* Proline metabolism (M00972)
* Guanine ribonucleotide degradation, GMP => Urate (M00959)
* CMP-Neu5Ac/Neu5Gc biosynthesis, animals, UDP-GlcNAc => CMP-Neu5Ac => CMP-Neu5Gc (M00955)
* Betaine metabolism, animals, betaine => glycine (M00974)
* Adenine ribonucleotide degradation, AMP => Urate (M00958)
* NAD biosynthesis, tryptophan => quinolinate => NAD (M00912)
* GDP-L-Fuc biosynthesis, GDP-Man => GDP-L-Fuc (M01016)
* GPI-anchor remodeling (M00983)
* UDP-GlcNAc biosynthesis, GlcNAc => UDP-GlcNAc (M01003)
* GDP-Man biosynthesis, Man => GDP-Man (M01015)
* GDP-L-Fuc biosynthesis, L-Fuc => GDP-L-Fuc (M01001)
* GDP-Man biosynthesis, Fru-6P => GDP-Man (M01000)
* C19-Steroid hormone biosynthesis, pregnenolone => testosterone => dihydrotestosterone (M00976)
